SRR9222488.asm1 (Gibbons-Lab/2021_microbiome_course_data): Valine, leucine, and isoleucine metabolism
Organism: an organism or community that the file does not name
22 reactions and 10 genes.
The model file names no subsystems; reactions are grouped by the subsystem or pathway that their identifiers have in BiGG, VMH, KEGG or MetaCyc, so a group may be only a fragment of its pathway.

1. 3-hydroxyisobutyryl-CoA hydrolase, EC 3.1.2.4
   (S)-3-Hydroxyisobutyryl-CoA + H2O → 3-Hydroxy-2-methylpropanoate + CoA + H+  (cytosol)

2. 3-hydroxyisobutyrate dehydrogenase, EC 1.1.1.35
   3-Hydroxy-2-methylpropanoate + NAD+ → H+ + (S)-Methylmalonate semialdehyde + NADH  (cytosol)
   Genes: k79_66_69

3. L 3 aminoisobutyrate transaminase
   L-Alanine + (S)-Methylmalonate semialdehyde ⇌ L-3-Amino-isobutanoate + Pyruvate  (cytosol)

4. Valine-pyruvate aminotransferase, EC 2.6.1.66
   3-Methyl-2-oxobutanoate + L-Alanine ⇌ Pyruvate + L-Valine  (cytosol)
   Genes: k79_77_50

5. 2-aceto-2-hydroxybutanoate synthase, EC 2.2.1.6
   2-Oxobutanoate + H+ + Pyruvate → (S)-2-Aceto-2-hydroxybutanoate + CO2  (cytosol)

6. Ketol-acid reductoisomerase (2-Acetolactate), EC 1.1.1.86
   (S)-2-Aceto-2-hydroxybutanoate + H+ + NADPH ⇌ (R)-2,3-Dihydroxy-3-methylpentanoate + NADP+  (cytosol)

7. Dihydroxy-acid dehydratase (2,3-dihydroxy-3-methylpentanoate), EC 4.2.1.9
   (R)-2,3-Dihydroxy-3-methylpentanoate → (S)-3-Methyl-2-oxopentanoate + H2O  (cytosol)

8. Isoleucine transaminase, EC 2.6.1.42
   2-Oxoglutarate + L-Isoleucine ⇌ (S)-3-Methyl-2-oxopentanoate + L-Glutamate  (cytosol)
   Genes: k79_70_54

9. Leucine transaminase, EC 2.6.1.42, 2.6.1.6, 2.6.1.67
   2-Oxoglutarate + L-Leucine ⇌ 4-Methyl-2-oxopentanoate + L-Glutamate  (cytosol)
   Genes: k79_70_54

10. Valine transaminase, EC 2.6.1.42, 2.6.1.6
   2-Oxoglutarate + L-Valine ⇌ 3-Methyl-2-oxobutanoate + L-Glutamate  (cytosol)
   Genes: k79_70_54

11. 2-isopropylmalate synthase, EC 2.3.3.13
   3-Methyl-2-oxobutanoate + Acetyl-CoA + H2O → 3-Carboxy-3-hydroxy-4-methylpentanoate + CoA + H+  (cytosol)
   Genes: k79_77_68

12. 2-isopropylmalate hydratase, EC 4.2.1.33
   2-Isopropylmaleate + H2O ⇌ 3-Carboxy-3-hydroxy-4-methylpentanoate  (cytosol)
   Genes: k79_77_69

13. Acetolactate synthase, EC 2.2.1.6
   H+ + 2 Pyruvate → (S)-2-Acetolactate + CO2  (cytosol)

14. Ketol-acid reductoisomerase (2,3-dihydroxy-3-methylbutanoate), EC 1.1.1.383, 1.1.1.86
   (R)-2,3-Dihydroxy-3-methylbutanoate + NADP+ ⇌ (S)-2-Acetolactate + H+ + NADPH  (cytosol)

15. Acyl CoA dehydrogenase  isobutyryl CoA, EC 1.3.99.2
   2 Isobutyryl-CoA + O2 → 2 2-Methylprop-2-enoyl-CoA + 2 H2O  (cytosol)

16. IBHH
   2 methylbutyraldehyde + NADH ⇌ H+ + Isobutanol + NAD+  (cytosol)
   Genes: k79_103_32 or k79_114_67

17. 3-isopropylmalate dehydrogenase, EC 1.1.1.85
   3-Carboxy-2-hydroxy-4-methylpentanoate + NAD+ → 3-Carboxy-4-methyl-2-oxopentanoate + H+ + NADH  (cytosol)
   Genes: k79_77_70

18. 2-Oxo-4-methyl-3-carboxypentanoate decarboxylation, EC 1.1.1.85
   3-Carboxy-4-methyl-2-oxopentanoate + H+ → 4-Methyl-2-oxopentanoate + CO2  (cytosol)
   Genes: k79_70_54 or k79_77_70 (can also be spontaneous)

19. 3-isopropylmalate dehydratase, EC 4.2.1.33
   3-Carboxy-2-hydroxy-4-methylpentanoate ⇌ 2-Isopropylmaleate + H2O  (cytosol)
   Genes: k79_77_69

20. Methylmalonate semialdehyde dehydrogenase, EC 1.2.1.27
   2-Methyl-3-oxopropanoate + CoA + NAD+ → CO2 + NADH + Propanoyl-CoA  (cytosol)

21. L-threonine deaminase, EC 4.3.1.19
   L-Threonine → 2-Oxobutanoate + Ammonium  (cytosol)
   Genes: k79_110_15 or k79_113_41

22. Dihydroxy-acid dehydratase (2,3-dihydroxy-3-methylbutanoate), EC 4.2.1.9
   (R)-2,3-Dihydroxy-3-methylbutanoate → 3-Methyl-2-oxobutanoate + H2O  (cytosol)

Genes: k79_66_69, k79_103_32, k79_114_67, k79_70_54, k79_77_70, k79_77_69, k79_77_68, k79_110_15, k79_113_41, k79_77_50